One subsystem of KBase model GCF_001908775.1, a genome-scale metabolic model of Xanthomonas hortorum pv. gardneri: 22 reactions and 15 genes.
The model file names no subsystems; reactions are grouped by the subsystem or pathway that their identifiers have in BiGG, VMH, KEGG or MetaCyc, so a group may be only a fragment of its pathway.

1. Uroporphyrinogen I carboxy-lyase, EC 4.1.1.37
   4 H+ + UroporphyrinogenI ⇌ 4 CO2 + CoproporphyrinogenI  (cytosol)
   Genes: BI317_RS10920

2. ATP:cob(I)yrinic acid-a,c-diamide Cobeta-adenosyltransferase, EC 2.5.1.17
   ATP + H+ + Cob(I)yrinate diamide ⇌ Triphosphate + Adenosyl cobyrinate diamide  (cytosol)
   Genes: BI317_RS17790

3. ATP:cobinamide Cobeta-adenosyltransferase, EC 2.5.1.17
   ATP + H+ + Cobinamide ⇌ Triphosphate + Adenosyl cobinamide  (cytosol)
   Genes: BI317_RS17790

4. Adenosyl cobinamide kinase, EC 2.7.1.156
   ATP + Adenosyl cobinamide → ADP + H+ + Adenosyl cobinamide phosphate  (cytosol)

5. Adenosyl cobinamide phosphate guanyltransferase, EC 2.7.7.62
   GTP + Adenosyl cobinamide phosphate → PPi + H+ + Adenosylcobinamide-GDP  (cytosol)

6. Adenosylcobalamin 5'-phosphate synthase, EC 2.7.8.26
   alpha-Ribazole + Adenosylcobinamide-GDP → H+ + GMP + Calomide  (cytosol)

7. 5-aminolevulinate hydro-lyase (adding 5-aminolevulinate and cyclizing; porphobilinogen-forming), EC 4.2.1.24
   2 5-Aminolevulinate → 2 H2O + H+ + Porphobilinogen  (cytosol)
   Genes: BI317_RS02460

8. porphobilinogen:(4-[2-carboxyethyl]-3-[carboxymethyl]pyrrol-2-yl)methyltransferase (hydrolysing), EC 2.5.1.61, 4.3.1.8
   H2O + 4 Porphobilinogen → 4 NH3 + Hydroxymethylbilane  (cytosol)
   Genes: BI317_RS20390

9. Hydroxymethylbilane hydro-lyase(cyclizing), EC 4.2.1.75
   Hydroxymethylbilane ⇌ H2O + UroporphyrinogenIII  (cytosol)
   Genes: BI317_RS23700

10. Uroporphyrinogen-III carboxy-lyase, EC 4.1.1.37
   4 H+ + UroporphyrinogenIII ⇌ 4 CO2 + CoproporphyrinogenIII  (cytosol)
   Genes: BI317_RS10920

11. Coproporphyrinogen:oxygen oxidoreductase(decarboxylating), EC 1.3.3.3
   O2 + 2 H+ + CoproporphyrinogenIII ⇌ 2 H2O + 2 CO2 + ProtoporphyrinogenIX  (cytosol)
   Genes: BI317_RS02080

12. Protoporphyrinogen-IX:oxygen oxidoreductase, EC 1.3.3.4
   3 O2 + 2 ProtoporphyrinogenIX → 6 H2O + 2 Protoporphyrin  (cytosol)

13. protoheme ferro-lyase (protoporphyrin-forming), EC 4.99.1.1
   Protoporphyrin + Fe2+ ⇌ Heme + 2 H+  (cytosol)
   Genes: BI317_RS01615

14. protoheme IX farnesyltransferase, EC 2.5.1.-
   H2O + Heme + Farnesyldiphosphate ⇌ PPi + H+ + hemeO  (cytosol)
   Genes: BI317_RS03115

15. (S)-4-Amino-5-oxopentanoate 4,5-aminomutase, EC 5.4.3.8
   5-Aminolevulinate ⇌ L-Glutamate1-semialdehyde  (cytosol)
   Genes: BI317_RS19185

16. L-glutamate-semialdehyde: NADP+ oxidoreductase(L-glutamyl-tRNA(Glu)-forming), EC 1.2.1.70
   NADPH + H+ + L-Glutamyl-tRNA-Glu ⇌ NADP + L-Glutamate1-semialdehyde + tRNA-Glu  (cytosol)
   Genes: BI317_RS05520

17. L-Glutamate:tRNA(Glu) ligase (AMP-forming), EC 6.1.1.17, 6.1.1.24
   ATP + L-Glutamate + tRNA-Glu → PPi + AMP + H+ + L-Glutamyl-tRNA-Glu  (cytosol)
   Genes: BI317_RS16425

18. Nicotinate-nucleotide:dimethylbenzimidazole phospho-D-ribosyltransferase, EC 2.4.2.21
   Nicotinate ribonucleotide + Dimethylbenzimidazole ⇌ H+ + Niacin + alpha-Ribazole 5'-phosphate  (cytosol)
   Genes: BI317_RS17945

19. alpha-ribazole 5-phosphate phosphatase, EC 3.1.3.73
   H2O + alpha-Ribazole 5'-phosphate → Phosphate + alpha-Ribazole  (cytosol)

20. S-Adenosyl-L-methionine:uroporphyrin-III C-methyltransferase, EC 4.99.1.4
   2 H+ + Siroheme ⇌ Sirohydrochlorin + Fe2+  (cytosol)
   Genes: BI317_RS18785 and BI317_RS12635

21. Fe(II):oxygen oxidoreductase, EC 1.16.3.1
   O2 + 4 H+ + 4 Fe2+ ⇌ 2 H2O + 4 fe3  (cytosol)
   Genes: BI317_RS17615

22. S-Adenosyl-L-methionine:uroporphyrin-III C-methyltransferase, EC 1.3.1.76
   NAD + Precorrin 2 → NADH + 2 H+ + Sirohydrochlorin  (cytosol)

Genes: BI317_RS10920, BI317_RS20390, BI317_RS23700, BI317_RS17790, BI317_RS16425, BI317_RS02460, BI317_RS19185, BI317_RS03115, BI317_RS02080, BI317_RS17615, BI317_RS17945, BI317_RS18785, BI317_RS12635, BI317_RS05520, BI317_RS01615

Subsystem: Porphyrin and chlorophyll metabolism